bin1 (pavan-kumar-s/community_modelling): N-methyl-Δ1-pyrrolinium cation biosynthesis
Organism: an organism or community that the file does not name
5 reactions and 2 genes.

1. Putrescine:oxygen oxidoreductase (deaminating), EC 1.4.3.22
   H2O + O2 + Putrescine -> H2O2 + NH3 + 4-Aminobutanal  (cytosol)
   Genes: NODE_1_817012_815132
   KEGG R01151; MetaNetX MNXR103334

2. 1H-Imidazole-4-ethanamine:oxygen oxidoreductase (deaminating) (copper-containing), EC 1.4.3.22
   H2O + O2 + Histamine -> H2O2 + NH3 + Imidazole acetaldehyde  (cytosol)
   Genes: NODE_1_817012_815132
   KEGG R02150; MetaNetX MNXR95850

3. Tryptamine:oxygen oxidoreductase(deaminating)(flavin-containing), EC 1.4.3.4, 1.4.3.9
   H2O + O2 + Tryptamine -> H2O2 + NH3 + Indoleacetaldehyde  (cytosol)
   Genes: NODE_1_816970_816386 or NODE_1_817012_815132
   KEGG R02173; MetaNetX MNXR104952

4. primary-amine oxidase, EC 1.4.3.22
   H2O + O2 + 1,3-Propanediamine -> H2O2 + NH3 + 3-Aminopropanal  (cytosol)
   Genes: NODE_1_817012_815132
   KEGG R03139; MetaNetX MNXR107977

5. rxn03639, EC 1.4.3.22
   H2O + O2 + N-Methylputrescine -> H2O2 + NH3 + 4-Methylaminobutanal  (cytosol)
   Genes: NODE_1_817012_815132
   KEGG R05334; MetaNetX MNXR109492